universe_bacteria (cdanielmachado/carveme): genome-scale metabolic model of an organism or community that the file does not name
File universe_bacteria.xml.gz in the GitHub repository cdanielmachado/carveme.

The model has 5532 reactions, 2861 metabolites and 0 genes. Metabolites by compartment: cytosol 1602, extracellular space 658, periplasm 601.
The model file names no subsystems; reactions are grouped by the subsystem or pathway that their identifiers have in BiGG, VMH, KEGG or MetaCyc, so a group may be only a fragment of its pathway.

Subsystems (reactions, genes):
- Exchange and demand reactions: 658, 0
- Transport, Inner Membrane: 515, 0
- Transport: 375, 0
- Transport, Outer Membrane Porin: 288, 0
- Alternate Carbon Metabolism: 240, 0
- Transport, Outer Membrane: 184, 0
- Glycerophospholipid metabolism: 182, 0
- Cofactor and Prosthetic Group Biosynthesis: 180, 0
- Fatty Acid Metabolism: 169, 0
- Nucleotide Salvage Pathway: 152, 0
- Inorganic Ion Transport and Metabolism: 141, 0
- Transport, extracellular: 127, 0
- Reactions with no subsystem: 97, 0
- PHAs Metabolism: 96, 0
- Amino Acid Metabolism: 79, 0
- Arginine and proline metabolism: 72, 0
- Oxidative Phosphorylation: 63, 0
- Membrane Lipid Metabolism: 57, 0
- Nucleotide Metabolism: 56, 0
- Cell Envelope Biosynthesis: 54, 0
- Transport, ABC system: 53, 0
- Cofactor and Prosthetic Group Metabolism: 45, 0
- Glycolysis / Gluconeogenesis: 40, 0
- Methionine Metabolism: 39, 0
- Murein Recycling: 39, 0
- Nitrogen metabolism: 35, 0
- Amino acids and related molecules: 35, 0
- Pyruvate metabolism: 33, 0
- Cholesterol degradation: 32, 0
- Purine and Pyrimidine Biosynthesis: 32, 0
- Alginate biosynthesis: 31, 0
- Valine, leucine, and isoleucine metabolism: 29, 0
- Carbohydrates and related molecules: 28, 0
- Tyrosine, Tryptophan, and Phenylalanine Metabolism: 28, 0
- Alternate Carbon and Nitrogen source, Amines and Polyamines Metabolism: 28, 0
- Iron uptake and metabolism: 26, 0
- Aromatic Compounds Degradation, Toluene Pathway: 25, 0
- Histidine metabolism: 25, 0
- Butanoate metabolism: 24, 0
- Carbohydrate Metabolism: 24, 0
- Pyrimidine metabolism: 24, 0
- Aromatic Compounds Degradation, B Ketoadipate pathway: 23, 0
- Transport of unknown mechanism: 23, 0
- Purine metabolism: 23, 0
- Lysine metabolism: 21, 0
- Citric Acid Cycle: 21, 0
- Cysteine Metabolism: 20, 0
- Folate Metabolism: 20, 0
- Threonine and Lysine Metabolism: 20, 0
- Alternate Carbon and Nitrogen source, Dipeptide Metabolism: 19, 0
- Transport, solvent extrusion: 19, 0
- Pentose phosphate pathway: 19, 0
- Glycine and Serine Metabolism: 18, 0
- Starch and sucrose metabolism: 18, 0
- Aromatic Compound degradation: 18, 0
- Murein Biosynthesis: 16, 0
- Energy Production and Conversion: 15, 0
- Redox Metabolism: 15, 0
- Lipid Metabolism: 14, 0
- Nucleotides and nucleic acids: 14, 0
- Secondary transporters: 14, 0
- Lipids: 14, 0
- ATP-driven transport: 14, 0
- Glycine, serine and threonine metabolism: 13, 0
- Alternate Carbon and Nitrogen source, D Amino acids Metabolism: 12, 0
- Vitamins and Cofactor Biosynthesis: 12, 0
- Valine, leucine and isoleucine degradation: 12, 0
- Alanine and Aspartate Metabolism: 12, 0
- Sulfur metabolism: 12, 0
- Phenylalanine, tyrosine and tryptophan biosynthesis: 12, 0
- 4 hydroxyphenylacetate catabolism: 11, 0
- Fructose and mannose metabolism: 11, 0
- Xenobiotic tolerance: 11, 0
- Propanoate metabolism: 10, 0
- Fatty Acid Degradation: 10, 0
- Stickland Reaction: 10, 0
- Central Metabolism: 9, 0
- Methylglyoxal Metabolism: 9, 0
- Glutamate metabolism: 9, 0
- Alternate Carbon, Levulinate Metabolism: 8, 0
- Lysine degradation: 8, 0
- Nucleotides: 8, 0
- PEP-dependent transporter: 8, 0
- Energy Metabolism: 8, 0
- Folate biosynthesis: 8, 0
- Polyprenyl Metabolism: 8, 0
- Glyoxylate and dicarboxylate metabolism: 8, 0
- Terpenoid backbone biosynthesis: 8, 0
- Phosphate and sulfur: 8, 0
- Anaplerotic Reactions: 8, 0
- Metabolite Repair: 8, 0
- Tyrosine metabolism: 7, 0
- Alanine, aspartate and glutamate metabolism: 7, 0
- Glyoxylate Metabolism: 7, 0
- Lysine biosynthesis: 7, 0
- Pentose and glucuronate interconversions: 7, 0
- Coenzymes and prosthetic groups: 7, 0
- TCA cycle: 7, 0
- Galactose metabolism: 7, 0
- NAD Metabolism: 7, 0
- Sterol Biosynthesis: 7, 0
- Fatty acid activation: 7, 0
- Mannan Metabolism: 7, 0
- Pantothenate and CoA biosynthesis: 6, 0
- Alternate Carbon and Nitrogen source, Nucleotide Metabolism: 6, 0
- Aromatic Compounds Degradation, Nicotinic acid pathway: 6, 0
- Other Amino Acid Metabolism: 6, 0
- Selenoamino acid metabolism: 6, 0
- Heavy Metal Tolerance: 6, 0
- Pyrimidine catabolism: 6, 0
- Oxidoreduction of electron transfer metabolites: 6, 0
- Membrane bioenergetics: 6, 0
- Cell Wall/Membrane/Envelope Metabolism: 6, 0
- Respiratory chain: 6, 0
- Aromatic Acid Breakdown: 5, 0
- Alternate Carbon, Ascorbate and Aldarate Metabolism: 5, 0
- D-Arginine and D-ornithine metabolism: 5, 0
- Thiamine metabolism: 5, 0
- Tryptophan metabolism: 5, 0
- Aromatic Compounds Degradation, Phenylacetyl CoA Catabolom: 5, 0
- Xylan Metabolism: 5, 0
- Leucine Fermentation: 5, 0
- Phosphonate and phosphate metabolism: 5, 0
- Vitamin B6 metabolism: 5, 0
- Phenylalanine metabolism: 5, 0
- Glycolysis: 4, 0
- Alternate Carbon and Nitrogen source, Ectoine Metabolism: 4, 0
- Phosphonate and phosphinate metabolism: 4, 0
- Glycerolipid metabolism: 4, 0
- Vitamin B12 and protoheme metabolism: 4, 0
- One carbon pool by folate: 4, 0
- Fatty acid synthesis: 4, 0
- Aromatic Compounds Degradation, Gallic acid Metabolism: 4, 0
- Glutathione metabolism: 4, 0
- 1 2 Propanediol Catabolism: 3, 0
- Alternate Carbon and Nitrogen source, Hydroxy proline metabolism: 3, 0
- Ubiquinone and other terpenoid-quinone biosynthesis: 3, 0
- penicillin breakdown: 3, 0
- Amino acid metabolism: Valine, Leucine and Isoleucine biosynthesis: 3, 0
- Riboflavin metabolism: 3, 0
- Purine metabolism (De novo): 3, 0
- Nicotinate and nicotinamide metabolism: 3, 0
- Cell Envelope Biosynthesis, Cellulose Metabolism: 3, 0
- Cellulose Metabolism: 3, 0
- Cysteine and methionine metabolism: 3, 0
- Alternate Carbon source: 3, 0
- Nitrite metabolism: 3, 0
- Inorganic polyphosphates metabolism: 3, 0
- Channel-type facilitator: 3, 0
- Inositol phosphate metabolism: 3, 0
- Alternate Carbon: 2, 0
- Benzoate degradation: 2, 0
- Diffusion: 2, 0
- Purine synthesis: 2, 0
- aminophosphonate metabolism: 2, 0
- Arabinogalactan biosynthesis: 2, 0
- beta-Alanine metabolism: 2, 0
- Methionine Salvage: 2, 0
- ROS Detoxification: 2, 0
- Glycerolipid Synthesis: 2, 0
- Sulfite metabolism: 2, 0
- Phenylacetyl-CoA pathway: 2, 0
- Inositol Metabolism: 2, 0
- Photosynthesis: 2, 0
- Cholesterol metabolism: 2, 0
- Membrane Metabolism: 2, 0
- Putative Transporters: 2, 0
- Glucan Metabolism: 2, 0
- Photorespiration/Glyoxylate Degredation: 2, 0
- Calvin cycle/Pentose phosphate pathway: 2, 0
- Mannitol Metabolism: 2, 0
- Biomass and maintenance functions: 2, 0
- Porphyrin and chlorophyll metabolism: 2, 0
- Gluconeogenesis: 2, 0
- Glycogen and sucrose metabolism: 2, 0
- Aminosugar metabolism: 2, 0
- 2PG transport: 1, 0
- Complex Alcohol Metabolism: 1, 0
- 3PG transport: 1, 0
- Urea cycle and metabolism of amino groups: 1, 0
- Cofactor and Prosthetic Group Biosynthesis, Thiamine Metabolism: 1, 0
- PHB byosynthesis: 1, 0
- Aminosugars metabolism: 1, 0
- Glycolysis/Gluconeogensis/Butanoate metabolism: 1, 0
- Alternate Carbon, Butanediol Metabolism: 1, 0
- Pyruvate Met: 1, 0
- Vitamins & Cofactor Biosynthesis: 1, 0
- Amino acid metabolism: Cysteine and Methionine metabolism: 1, 0
- IMP Biosynthesis: 1, 0
- Ubiquinone Biosynthesis: 1, 0
- Cofactor and Prosthetic Group Biosynthesis, Pantothenate and CoA Biosynthesis: 1, 0
- Urea cycle/amino group metabolism: 1, 0
- ARG transport: 1, 0
- arsenate detoxification II: 1, 0
- Other function: 1, 0
- Carbon metabolism: 1, 0
- UTP/CTP de novo Synthesis: 1, 0
- Pyrimidine Biosynthesis: 1, 0
- Pyrimidine metabolism (De novo): 1, 0
- Beta oxidation of unsaturated fatty acids: 1, 0
- Formaldehyde Metabolism: 1, 0
- Methane metabolism: 1, 0
- Amino acid metabolism: Alanine, Aspartate and Glutamate metabolism: 1, 0
- DGLU transport: 1, 0
- Hydrogen production: 1, 0
- Teichoic acid biosynthesis: 1, 0
- Heme Degradation: 1, 0
- Citrate cycle (TCA cycle): 1, 0
- ICIT transport: 1, 0
- Fatty acid elongation: 1, 0
- L-alpha-aminoadipic acid (L-AAA) biosynthesis: 1, 0
- Laminarine Metabolism: 1, 0
- Cofactor and Prosthetic Group Biosynthesis, Terpenoid backbone biosynthesis: 1, 0
- Cofactor biosynthesis: Folate biosynthesis: 1, 0
- Other: 1, 0
- NO3 transport: 1, 0
- ORN transport: 1, 0
- Pyruvate metabolism/TCA Reactions: 1, 0
- Glyoxylate Biosynthesis: 1, 0
- Aromatic Compounds Degradation, Homogentisate pathway: 1, 0
- CoA Biosynthesis: 1, 0
- Amino acid metabolism: Proline and Arginine metabolism: 1, 0
- Translation: 1, 0
- Tetrahydrobiopterin: 1, 0
- Pyridoxine Metabolism: 1, 0
- Raffinose Metabolism: 1, 0
- siderophore biosynthesis: 1, 0
- superoxide radicals degradation: 1, 0
- SUCC transport: 1, 0
- FUM transport: 1, 0
- MAL transport: 1, 0
- SUC transport: 1, 0
- Sulfur Cysteine and methionine metabolism: 1, 0
- Thiamin Biosynthesis: 1, 0
- Nucleotide interconversion: 1, 0
- Amino sugar and nucleotide sugar metabolism: 1, 0
- Peptidoglycan Metabolism: 1, 0
- UREA CYCLE: 1, 0

Biomass reaction Biomass reaction: 0.000223 10-Formyltetrahydrofolate + 0.513689 L-Alanine + 0.000223 S-Adenosyl-L-methionine + 0.295792 L-Arginine + 0.241055 L-Asparagine + 0.241055 L-Aspartate + 54.1248 ATP + 0.005205 Calcium + 0.005205 Chloride + 0.000576 Coenzyme A + 0.0001 Co2+ + 0.133508 CTP + 0.000709 Copper + 0.09158 L-Cysteine + 0.026166 DATP + 0.027017 DCTP + 0.027017 DGTP + 0.026166 DTTP + 0.000223 Flavin adenine dinucleotide oxidized + 0.006715 Fe2+ + 0.007808 Iron (Fe3+) + 0.26316 L-Glutamine + 0.26316 L-Glutamate + 0.612638 Glycine + 0.215096 GTP + 48.6015 H2O + 0.094738 L-Histidine + 0.290529 L-Isoleucine + 0.195193 Potassium + 0.450531 L-Leucine + 0.343161 L-Lysine + 0.153686 L-Methionine + 0.008675 Magnesium + 0.000223 5,10-Methylenetetrahydrofolate + 0.000691 Manganese + 0.0001 Menaquinol 8 + 0.001831 Nicotinamide adenine dinucleotide + 0.000447 Nicotinamide adenine dinucleotide phosphate + 0.185265 L-Phenylalanine + 0.221055 L-Proline + 0.000223 Pyridoxal 5'-phosphate + 0.000223 Riboflavin C17H20N4O6 + 0.215792 L-Serine + 0.004338 Sulfate + 0.000223 5,6,7,8-Tetrahydrofolate + 0.000223 Thiamine diphosphate + 0.253687 L-Threonine + 0.056843 L-Tryptophan + 0.137896 L-Tyrosine + 0.1 Undecaprenyl-diphospho-N-acetylmuramoyl-(N-acetylglucosamine)-L-ala-D-glu-meso-2,6-diaminopimeloyl-D-ala-D-ala + 0.144104 UTP + 0.423162 L-Valine + 0.000341 Zinc => 53.95 ADP + 53.95 H+ + 53.9457 Phosphate + 0.773903 Diphosphate